tRNA Charging in an organism or community that the file does not name
Subsystem of iJL208 with inactive CHTNDAe (jclachance/iJL208), a genome-scale metabolic model of an organism or community that the file does not name. It holds 22 reactions and 26 genes.

- L-Alanine + ATP + tRNA(Ala) → L-Alanyl-tRNA(Ala) + AMP + Diphosphate in the cytosol. Alanyl-tRNA synthetase (EC 6.1.1.7), encoded by alaS [Mfl613].
- L-Arginine + ATP + tRNA(Arg) → AMP + L-Arginyl-tRNA(Arg) + Diphosphate in the cytosol. Arginyl-tRNA synthetase (EC 6.1.1.19), encoded by argS [Mfl554].
- L-Aspartyl-tRNA(Asn) + ATP + L-Glutamine + H2O → ADP + L-Asparaginyl-tRNA(Asn) + L-Glutamate + H+ + Phosphate in the cytosol. aspartyl-tRNA(Asn) amidotransferase (EC 6.3.5.6), encoded by Mfl161 and gatA [Mfl162]. Closed in the default model.
- ATP + L-Glutamate + tRNA (Glu) → AMP + L-Glutamyl-tRNA(Glu) + Diphosphate in the cytosol. Glutamyl-tRNA synthetase (EC 6.1.1, 6.1.1.17, 6.1.1.24), encoded by gltX [Mfl651].
- L-Asparagine + ATP + tRNA(Asn) → AMP + L-Asparaginyl-tRNA(Asn) + Diphosphate in the cytosol. Asparaginyl-tRNA synthetase (EC 6.1.1.22), encoded by Mfl480.
- L-Aspartate + ATP + tRNA(Asp) → AMP + L-Aspartyl-tRNA(Asp) + Diphosphate in the cytosol. Aspartyl-tRNA synthetase (EC 6.1.1.12, 6.1.1.23), encoded by aspS [Mfl365].
- ATP + L-Cysteine + tRNA(Cys) → AMP + L-Cysteinyl-tRNA(Cys) + Diphosphate in the cytosol. Cysteinyl-tRNA synthetase (EC 6.1.1.15, 6.1.1.16), encoded by cysS [Mfl087].
- ATP + L-Glutamine + L-Glutamyl-tRNA(Gln) + H2O → ADP + L-Glutaminyl-tRNA(Gln) + L-Glutamate + H+ + Phosphate in the cytosol. glutamyl-tRNA(Gln) amidotransferase (EC 6.3.5.7), encoded by Mfl161 and gatA [Mfl162] and gatB [Mfl163].
- ATP + Glycine + tRNA(Gly) → AMP + Glycyl-tRNA(Gly) + Diphosphate in the cytosol. Glycyl-tRNA synthetase (EC 6.1.1.14), encoded by Mfl268.
- ATP + L-Histidine + tRNA(His) → AMP + L-Histidyl-tRNA(His) + Diphosphate in the cytosol. Histidyl-tRNA synthetase (EC 6.1.1.21), encoded by hisS [Mfl366].
- ATP + L-Isoleucine + tRNA(Ile) → AMP + L-Isoleucyl-tRNA(Ile) + Diphosphate in the cytosol. Isoleucyl-tRNA synthetase (EC 6.1.1.5), encoded by ileS [Mfl389].
- ATP + L-Leucine + tRNA(Leu) → AMP + L-Leucyl-tRNA(Leu) + Diphosphate in the cytosol. Leucyl-tRNA synthetase (EC 6.1.1.4), encoded by leuS [Mfl490].
- ATP + L-Lysine + tRNA(Lys) → AMP + L-Lysine-tRNA (Lys) + Diphosphate in the cytosol. Lysyl-tRNA synthetase (EC 6.1.1.6), encoded by Mfl673 or lysS [Mfl030].
- ATP + L-Methionine + tRNA(Met) → AMP + L-Methionyl-tRNA (Met) + Diphosphate in the cytosol. Methionyl-tRNA synthetase (EC 6.1.1.10), encoded by Mfl036.
- 10-Formyltetrahydrofolate + L-Methionyl-tRNA (Met) → N-Formylmethionyl-tRNA + H+ + 5,6,7,8-Tetrahydrofolate in the cytosol. Methionyl-tRNA formyltransferase (EC 2.1.2.9), encoded by fmt [Mfl409].
- ATP + L-Phenylalanine + tRNA(Phe) → AMP + L-Phenylalanyl-tRNA(Phe) + Diphosphate in the cytosol. Phenylalanyl-tRNA synthetase (EC 6.1.1.20), encoded by (pheT [Mfl398] and Mfl589) and pheS [Mfl399].
- ATP + L-Proline + tRNA(Pro) → AMP + Diphosphate + L-Prolyl-tRNA(Pro) in the cytosol. Prolyl-tRNA synthetase (EC 6.1.1.15), encoded by proS [Mfl476].
- ATP + L-Serine + tRNA(Ser) → AMP + Diphosphate + L-Seryl-tRNA(Ser) in the cytosol. Seryl-tRNA synthetase (EC 6.1.1.11), encoded by serS [Mfl017].
- ATP + L-Threonine + tRNA(Thr) → AMP + Diphosphate + L-Threonyl-tRNA(Thr) in the cytosol. Threonyl-tRNA synthetase (EC 6.1.1.3), encoded by Mfl177.
- ATP + tRNA(Trp) + L-Tryptophan → AMP + Diphosphate + L-Tryptophanyl-tRNA(Trp) in the cytosol. Tryptophanyl-tRNA synthetase (EC 6.1.1.2), encoded by trpS [Mfl192].
- ATP + tRNA(Tyr) + L-Tyrosine → AMP + Diphosphate + L-Tyrosyl-tRNA(Tyr) in the cytosol. tyrosyl-tRNA synthetase (EC 6.1.1.1), encoded by tyrS [Mfl587].
- ATP + tRNA(Val) + L-Valine → AMP + Diphosphate + L-Valyl-tRNA(Val) in the cytosol. Valyl-tRNA synthetase (EC 6.1.1.9), encoded by valS [Mfl355].

Genes: alaS, argS, Mfl161, gatA, Mfl480, aspS, cysS, fmt, gatB, gltX, Mfl268, hisS, ileS, leuS, Mfl673, lysS, Mfl036, pheT, Mfl589, pheS, proS, serS, Mfl177, trpS, tyrS, valS